One subsystem of Path2Models BMID000000142420, a genome-scale metabolic model of Synechococcus sp. PCC 7502: 16 reactions and 10 genes.
The model assigns no subsystems; reactions are grouped by the KEGG pathway of their KEGG reaction, so a group may be only a fragment of its pathway. Arrows are two-way because the pipeline did not curate directions.

1. 5,10-methylenetetrahydrofolate,NADPH:dUMP C-methyltransferase, EC 2.1.1.148
   H(+) + (6R)-5,10-methylenetetrahydrofolate + dUMP + NADPH ⇌ dTMP + NADP(+) + (6S)-5,6,7,8-tetrahydrofolate  (intracellular)
   Genes: Syn7502_00393

2. 5,10-methylenetetrahydrofolate:NADP+ oxidoreductase, EC 1.5.1.5
   (6R)-5,10-methylenetetrahydrofolate + NADP(+) ⇌ (6R)-5,10-methenyltetrahydrofolate + NADPH  (intracellular)
   Genes: Syn7502_02660

3. R04326, EC 2.1.2.2
   H2O + N(1)-(5-phospho-D-ribosyl)glycinamide(1-) + (6R)-5,10-methenyltetrahydrofolate ⇌ 2 H(+) + N(2)-formyl-N(1)-(5-phospho-D-ribosyl)glycinamide(2-) + (6S)-5,6,7,8-tetrahydrofolate  (intracellular)
   Genes: Syn7502_01013

4. 10-Formyltetrahydrofolate:5'-phosphoribosylglycinamide formyltransferase, EC 2.1.2.2
   H(+) + N(2)-formyl-N(1)-(5-phospho-D-ribosyl)glycinamide(2-) + (6S)-5,6,7,8-tetrahydrofolate ⇌ 10-formyltetrahydrofolate(2-) + N(1)-(5-phospho-D-ribosyl)glycinamide(1-)  (intracellular)
   Genes: Syn7502_01013 or Syn7502_01802

5. 10-Formyltetrahydrofolate:5'-phosphoribosyl-5-amino-4-imidazolecarboxamide formyltransferase, EC 2.1.2.3
   10-formyltetrahydrofolate(2-) + 5-amino-1-(5-phospho-D-ribosyl)imidazole-4-carboxamide(2-) ⇌ 5-formamido-1-(5-phospho-D-ribosyl)imidazole-4-carboxamide(2-) + (6S)-5,6,7,8-tetrahydrofolate  (intracellular)
   Genes: Syn7502_01802 or Syn7502_01013

6. 5,10-Methylenetetrahydrofolate:glycine hydroxymethyltransferase, EC 2.1.2.1
   (6R)-5,10-methylenetetrahydrofolate + H2O + glycine ⇌ L-serine + (6S)-5,6,7,8-tetrahydrofolate  (intracellular)
   Genes: Syn7502_01138 or Syn7502_03468

7. S-aminomethyldihydrolipoylprotein:(6S)-tetrahydrofolate aminomethyltransferase (ammonia-forming), EC 2.1.2.10
   NH4(+) + dihydrolipoylprotein + (6R)-5,10-methylenetetrahydrofolate ⇌ (6S)-5,6,7,8-tetrahydrofolate + S(8)-aminomethyldihydrolipoylprotein  (intracellular)
   Genes: Syn7502_03468 or Syn7502_01138

8. 5-Methyltetrahydrofolate:L-homocysteine S-methyltransferase, EC 2.1.1.13, 2.1.1.14
   L-methionine zwitterion + (6S)-5,6,7,8-tetrahydrofolate ⇌ homocysteine zwitterion + 5-methyltetrahydrofolate(2-)  (intracellular)
   Genes: Syn7502_01998

9. 10-Formyltetrahydrofolate amidohydrolase, EC 3.5.1.10
   H2O + 10-formyltetrahydrofolate(2-) ⇌ H(+) + formate + (6S)-5,6,7,8-tetrahydrofolate  (intracellular)
   Genes: Syn7502_03376

10. Formate:tetrahydrofolate ligase (ADP-forming), EC 3.5.4.9, 6.3.4.3
   ATP + formate + (6S)-5,6,7,8-tetrahydrofolate ⇌ 10-formyltetrahydrofolate(2-) + ADP + phosphate  (intracellular)
   Genes: Syn7502_01013 or Syn7502_01802

11. 5,10-Methenyltetrahydrofolate 5-hydrolase (decyclizing), EC 3.5.4.9, 6.3.4.3
   H2O + (6R)-5,10-methenyltetrahydrofolate ⇌ H(+) + 10-formyltetrahydrofolate(2-)  (intracellular)
   Genes: Syn7502_02660

12. 10-Formyltetrahydrofolate:L-methionyl-tRNA N-formyltransferase, EC 2.1.2.9
   (6S)-5,6,7,8-tetrahydrofolate + N-formylmethionyl-tRNA(fMet) ⇌ 10-formyltetrahydrofolate(2-) + Met-tRNA(Met)  (intracellular)
   Genes: Syn7502_01193

13. 5,10-Methylenetetrahydrofolate:D-alanine 2-hydroxymethyltransferase, EC 2.1.2.7
   D-alanine zwitterion + (6R)-5,10-methylenetetrahydrofolate + H2O ⇌ 2-methylserine zwitterion + (6S)-5,6,7,8-tetrahydrofolate  (intracellular)
   Genes: Syn7502_01138 or Syn7502_03468

14. 5-Formyltetrahydrofolate cyclo-ligase (ADP-forming), EC 6.3.3.2
   H(+) + ATP + 5-Formyltetrahydrofolate ⇌ H(+) + (6R)-5,10-methenyltetrahydrofolate + ADP + phosphate  (intracellular)
   Genes: Syn7502_01305

15. S-Aminomethyldihydrolipoylprotein:(6S)-tetrahydrofolate aminomethyltransferase (ammonia-forming), EC 2.1.2.10
   H2O + (6R)-5,10-methenyltetrahydrofolate ⇌ H(+) + 5-Formyltetrahydrofolate  (intracellular)
   Genes: Syn7502_03468

16. 5,10-methylenetetrahydrofolate:NAD+ oxidoreductase, EC 1.5.1.15, 1.5.1.5
   (6R)-5,10-methylenetetrahydrofolate + NAD(+) ⇌ NADH(2-) + (6R)-5,10-methenyltetrahydrofolate  (intracellular)
   Genes: Syn7502_02660

Genes: Syn7502_01013, Syn7502_01802, Syn7502_00393, Syn7502_01138, Syn7502_03468, Syn7502_01998, Syn7502_03376, Syn7502_02660, Syn7502_01305, Syn7502_01193

Subsystem: One carbon pool by folate